One subsystem of bin_207 (David-Lee86/min-com-choc), a genome-scale metabolic model of an organism or community that the file does not name: 3 reactions and 4 genes.

reaction | equation | compartment | EC | gene rule | PMID
Urea carboxylase | ATP + urea + CO2 + H2O => 2 H+ + ADP + phosphate + urea-1-carboxylate | cytosol | - | (bin_207_contig11_21092_21475_+) or (bin_207_contig11_21952_23946_+) or (bin_207_contig11_20727_21005_+) or (bin_207_contig11_21510_22067_+) | -
RXN-20065 | urea-1-carboxylate + H2O => 2 carbamate + H+ | cytosol | - | - | -
cyanase | carbamate + 2 H+ => CO2 + ammonium | cytosol | - | - | -

Subsystem: urea degradation I